Microbial metabolism in diverse environments - Acropora millepora
KEGG pathway amil01120
Organism: Acropora millepora (Eukaryotes > Animals > other Eumetazoa > Cnidarians)
Projected from a reference pathway through KEGG orthologs, so not all of it need apply to this organism.
Class: Pathway map

[Pentose phosphate pathway (Pentose phosphate cycle) (module M00004, complete in this genome)]
1) beta-D-Glucose 6-phosphate <=> D-Glucono-1,5-lactone 6-phosphate. beta-D-Glucose 6-phosphate + NADP+ <=> D-Glucono-1,5-lactone 6-phosphate + NADPH + H+ (R02736, EC 1.1.1.363, 1.1.1.49). Catalysed by glucose-6-phosphate 1-dehydrogenase: 114951385. Alternatively: beta-D-Glucose 6-phosphate + NAD+ <=> D-Glucono-1,5-lactone 6-phosphate + NADH + H+ (R10907, EC 1.1.1.363). Catalysed by glucose-6-phosphate 1-dehydrogenase: 114951385.
2) D-Glucono-1,5-lactone 6-phosphate <=> 6-Phospho-D-gluconate. D-Glucono-1,5-lactone 6-phosphate + H2O <=> 6-Phospho-D-gluconate (R02035, EC 3.1.1.31). Catalysed by 6-phosphogluconolactonase: 114957771.
3) 6-Phospho-D-gluconate <=> D-Ribulose 5-phosphate. 6-Phospho-D-gluconate + NADP+ <=> D-Ribulose 5-phosphate + CO2 + NADPH + H+ (R01528, EC 1.1.1.44). Catalysed by 6-phosphogluconate dehydrogenase: 114976577. Alternatively: 6-Phospho-D-gluconate + NAD+ <=> D-Ribulose 5-phosphate + CO2 + NADH + H+ (R10221, EC 1.1.1.343). Catalysed by 6-phosphogluconate dehydrogenase: 114976577.
4) D-Ribulose 5-phosphate <=> D-Xylulose 5-phosphate (R01529, EC 5.1.3.1). Catalysed by ribulose-phosphate 3-epimerase: 114971397.
5) From the product of step 3: D-Ribulose 5-phosphate <=> D-Ribose 5-phosphate. D-Ribose 5-phosphate <=> D-Ribulose 5-phosphate (R01056, EC 5.3.1.6). Catalysed by ribose 5-phosphate isomerase A: 114962033.
6) D-Ribose 5-phosphate + D-Xylulose 5-phosphate <=> Sedoheptulose 7-phosphate + D-Glyceraldehyde 3-phosphate. Sedoheptulose 7-phosphate + D-Glyceraldehyde 3-phosphate <=> D-Ribose 5-phosphate + D-Xylulose 5-phosphate (R01641, EC 2.2.1.1). Catalysed by transketolase: 114962224, 114962225.
7) Sedoheptulose 7-phosphate + D-Glyceraldehyde 3-phosphate <=> D-Erythrose 4-phosphate + D-Fructose 6-phosphate (R08575, EC 2.2.1.2). Catalysed by transaldolase: 114963979.
8) D-Erythrose 4-phosphate + D-Xylulose 5-phosphate <=> D-Fructose 6-phosphate + D-Glyceraldehyde 3-phosphate. D-Fructose 6-phosphate + D-Glyceraldehyde 3-phosphate <=> D-Erythrose 4-phosphate + D-Xylulose 5-phosphate (R01067, EC 2.2.1.1). Catalysed by transketolase: 114962224, 114962225.
9) D-Fructose 6-phosphate <=> alpha-D-Glucose 6-phosphate. alpha-D-Glucose 6-phosphate <=> D-Fructose 6-phosphate (R13199, EC 5.3.1.9). Catalysed by glucose-6-phosphate isomerase: 114952593.
10) alpha-D-Glucose 6-phosphate <=> beta-D-Glucose 6-phosphate (R02739, EC 5.1.3.15, 5.3.1.9). Catalysed by glucose-6-phosphate 1-epimerase: 114953816; glucose-6-phosphate isomerase: 114952593.

[Reductive pentose phosphate cycle (Calvin cycle) (module M00165, partly present)]
1) CO2 + D-Ribulose 1,5-bisphosphate <=> 3-Phospho-D-glycerate. Reaction R00024. No gene is listed for this step.
2) 3-Phospho-D-glycerate <=> 3-Phospho-D-glyceroyl phosphate. ATP + 3-Phospho-D-glycerate <=> ADP + 3-Phospho-D-glyceroyl phosphate (R01512, EC 2.7.2.3). Catalysed by phosphoglycerate kinase: 114961309.
3) 3-Phospho-D-glyceroyl phosphate <=> D-Glyceraldehyde 3-phosphate. D-Glyceraldehyde 3-phosphate + Orthophosphate + NAD+ <=> 3-Phospho-D-glyceroyl phosphate + NADH + H+ (R01061, EC 1.2.1.12). Catalysed by glyceraldehyde 3-phosphate dehydrogenase (phosphorylating): 114971206.
4) D-Glyceraldehyde 3-phosphate <=> Glycerone phosphate (R01015, EC 5.3.1.1). Catalysed by triosephosphate isomerase (TIM): 114968120.
5) D-Glyceraldehyde 3-phosphate + Glycerone phosphate <=> D-Fructose 1,6-bisphosphate. D-Fructose 1,6-bisphosphate <=> Glycerone phosphate + D-Glyceraldehyde 3-phosphate (R01068, EC 4.1.2.13). Catalysed by fructose-bisphosphate aldolase, class I: 114958358.
6) D-Fructose 1,6-bisphosphate <=> D-Fructose 6-phosphate. D-Fructose 1,6-bisphosphate + H2O <=> D-Fructose 6-phosphate + Orthophosphate (R00762, EC 3.1.3.11). Catalysed by fructose-1,6-bisphosphatase I: 114950888.
7) D-Fructose 6-phosphate + D-Glyceraldehyde 3-phosphate <=> D-Erythrose 4-phosphate + D-Xylulose 5-phosphate. Reaction R01067 (114962224, 114962225), as in step 8 of module M00004.
8) D-Erythrose 4-phosphate + Glycerone phosphate <=> Sedoheptulose 1,7-bisphosphate. Sedoheptulose 1,7-bisphosphate <=> Glycerone phosphate + D-Erythrose 4-phosphate (R01829, EC 4.1.2.13). Catalysed by fructose-bisphosphate aldolase, class I: 114958358.
9) From the product of step 7: D-Erythrose 4-phosphate + D-Fructose 6-phosphate <=> Sedoheptulose 7-phosphate + D-Glyceraldehyde 3-phosphate. Reaction R08575 (114963979), as in step 7 of module M00004.
10) From the product of step 8: Sedoheptulose 1,7-bisphosphate <=> Sedoheptulose 7-phosphate. Reaction R01845. No gene is listed for this step.
11) Sedoheptulose 7-phosphate + D-Glyceraldehyde 3-phosphate <=> D-Ribose 5-phosphate + D-Xylulose 5-phosphate. Reaction R01641 (114962224, 114962225), as in step 6 of module M00004.
12) D-Ribose 5-phosphate <=> D-Ribulose 5-phosphate. Reaction R01056 (114962033), as in step 5 of module M00004.
13) From the product of step 11: D-Xylulose 5-phosphate <=> D-Ribulose 5-phosphate. Reaction R01529 (114971397), as in step 4 of module M00004.
14) D-Ribulose 5-phosphate <=> D-Ribulose 1,5-bisphosphate. Reaction R01523. No gene is listed for this step.

[Further reactions]
  Acetyl-CoA <=> Malonyl-CoA. ATP + Acetyl-CoA + HCO3- <=> ADP + Orthophosphate + Malonyl-CoA (R00742, EC 6.4.1.2). Catalysed by acetyl-CoA carboxylase / biotin carboxylase 1: 114956195.
  3-Hydroxypropionyl-CoA <=> Propenoyl-CoA. 3-Hydroxypropionyl-CoA <=> Propenoyl-CoA + H2O (R03045, EC 4.2.1.17). Catalysed by enoyl-CoA hydratase: 114964711, 122947009, 122947491, 122964693; enoyl-CoA hydratase / long-chain 3-hydroxyacyl-CoA dehydrogenase: 114957985.
  Propanoyl-CoA <=> (S)-Methylmalonyl-CoA. ATP + Propanoyl-CoA + HCO3- <=> ADP + Orthophosphate + (S)-Methylmalonyl-CoA (R01859, EC 6.4.1.3). Catalysed by propionyl-CoA carboxylase alpha subunit: 114954083; propionyl-CoA carboxylase beta subunit: 114951751.
  (S)-Methylmalonyl-CoA <=> (R)-Methylmalonyl-CoA. (R)-Methylmalonyl-CoA <=> (S)-Methylmalonyl-CoA (R02765, EC 5.1.99.1). Catalysed by methylmalonyl-CoA/ethylmalonyl-CoA epimerase: 114961881.
  (R)-Methylmalonyl-CoA <=> Succinyl-CoA (R00833, EC 5.4.99.2). Catalysed by methylmalonyl-CoA mutase: 114965037.
  Succinate <=> Fumarate. Quinone + Succinate <=> Hydroquinone + Fumarate (R02164, EC 1.3.5.1). Catalysed by succinate dehydrogenase (ubiquinone) flavoprotein subunit: 114950074, 122956348; succinate dehydrogenase (ubiquinone) iron-sulfur subunit: 114962017; succinate dehydrogenase (ubiquinone) cytochrome b560 subunit: 114977103; succinate dehydrogenase (ubiquinone) membrane anchor subunit: 114977104.
  Fumarate <=> (S)-Malate. (S)-Malate <=> Fumarate + H2O (R01082, EC 4.2.1.2). Catalysed by fumarate hydratase, class II: 114956801, 122947522.
  Crotonoyl-CoA <=> (S)-3-Hydroxybutanoyl-CoA. (S)-3-Hydroxybutanoyl-CoA <=> Crotonoyl-CoA + H2O (R03026, EC 4.2.1.17). Catalysed by enoyl-CoA hydratase: 114964711, 122947009, 122947491, 122964693; enoyl-CoA hydratase / long-chain 3-hydroxyacyl-CoA dehydrogenase: 114957985.
  (S)-3-Hydroxybutanoyl-CoA <=> Acetoacetyl-CoA. (S)-3-Hydroxybutanoyl-CoA + NAD+ <=> Acetoacetyl-CoA + NADH + H+ (R01975, EC 1.1.1.35). Catalysed by 3-hydroxyacyl-CoA dehydrogenase: 114963753.
  Acetoacetyl-CoA <=> Acetyl-CoA. 2 Acetyl-CoA <=> CoA + Acetoacetyl-CoA (R00238, EC 2.3.1.9). Catalysed by acetyl-CoA C-acetyltransferase: 114954665, 114959648.
  Pyruvate <=> Oxaloacetate. ATP + Pyruvate + HCO3- <=> ADP + Orthophosphate + Oxaloacetate (R00344, EC 6.4.1.1). Catalysed by pyruvate carboxylase: 114971032.
  Oxaloacetate <=> (S)-Malate. (S)-Malate + NAD+ <=> Oxaloacetate + NADH + H+ (R00342, EC 1.1.1.37). Catalysed by malate dehydrogenase: 114956349; malate dehydrogenase: 114957483, 114957484.
  2-Oxoglutarate <=> Isocitrate. Isocitrate + NADP+ <=> 2-Oxoglutarate + CO2 + NADPH + H+ (R00267, EC 1.1.1.42). Catalysed by isocitrate dehydrogenase: 114969182, 114972058.
  Isocitrate <=> cis-Aconitate. Isocitrate <=> cis-Aconitate + H2O (R01900, EC 4.2.1.3). Catalysed by aconitate hydratase: 114967875, 114971495.
  cis-Aconitate <=> Citrate. Citrate <=> cis-Aconitate + H2O (R01325, EC 4.2.1.3). Catalysed by aconitate hydratase: 114967875, 114971495.
  Citrate <=> Acetyl-CoA. ATP + Citrate + CoA <=> ADP + Orthophosphate + Acetyl-CoA + Oxaloacetate (R00352, EC 2.3.3.8). Catalysed by ATP citrate (pro-S)-lyase: 114957318.
  (2S)-Ethylmalonyl-CoA <=> (2R)-Ethylmalonyl-CoA (R09979, EC 5.1.99.1). Catalysed by methylmalonyl-CoA/ethylmalonyl-CoA epimerase: 114961881.
  Oxaloacetate + Acetyl-CoA <=> Citrate. Citrate + CoA <=> Acetyl-CoA + H2O + Oxaloacetate (R00351, EC 2.3.3.1). Catalysed by citrate synthase: 114957277.
  Isocitrate <=> Oxalosuccinate. Isocitrate + NADP+ <=> Oxalosuccinate + NADPH + H+ (R01899, EC 1.1.1.42). Catalysed by isocitrate dehydrogenase: 114969182, 114972058.
  Oxalosuccinate <=> 2-Oxoglutarate. Oxalosuccinate <=> 2-Oxoglutarate + CO2 (R00268, EC 1.1.1.42). Catalysed by isocitrate dehydrogenase: 114969182, 114972058.
  2-Oxoglutarate <=> L-Glutamate. L-Glutamate + NADP+ + H2O <=> 2-Oxoglutarate + Ammonia + NADPH + H+ (R00248, EC 1.4.1.3). Catalysed by glutamate dehydrogenase (NAD(P)+): 114965341.
  Glutaryl-CoA <=> Crotonoyl-CoA. Glutaryl-CoA + Electron-transferring flavoprotein <=> Crotonoyl-CoA + Reduced electron-transferring flavoprotein + CO2 (R02488, EC 1.3.8.6). Catalysed by glutaryl-CoA dehydrogenase: 114961303.
  Glycine <=> L-Serine. 5,10-Methylenetetrahydrofolate + Glycine + H2O <=> Tetrahydrofolate + L-Serine (R00945, EC 2.1.2.1). Catalysed by glycine hydroxymethyltransferase: 114957295, 114958218.
  L-Serine <=> Hydroxypyruvate. L-Serine + Glyoxylate <=> Hydroxypyruvate + Glycine (R00588, EC 2.6.1.45). Catalysed by alanine-glyoxylate transaminase / serine-glyoxylate transaminase / serine-pyruvate transaminase: 114959717.
  Hydroxypyruvate <=> D-Glycerate. D-Glycerate + NAD+ <=> Hydroxypyruvate + NADH + H+ (R01388, EC 1.1.1.81). Catalysed by glyoxylate/hydroxypyruvate reductase: 114955132.
  D-Glycerate <=> 2-Phospho-D-glycerate. D-Glycerate + ATP <=> 2-Phospho-D-glycerate + ADP (R08572, EC 2.7.1.165). Catalysed by glycerate 2-kinase: 114960874.
  2-Phospho-D-glycerate <=> Phosphoenolpyruvate. 2-Phospho-D-glycerate <=> Phosphoenolpyruvate + H2O (R00658, EC 4.2.1.11). Catalysed by enolase 1/2/3: 114961926.
  5-Carboxy-2-pentenoyl-CoA <=> (3S)-3-Hydroxyadipyl-CoA. 5-Carboxy-2-pentenoyl-CoA + H2O <=> (3S)-3-Hydroxyadipyl-CoA (R06942, EC 4.2.1.17). Catalysed by enoyl-CoA hydratase: 114964711, 122947009, 122947491, 122964693; enoyl-CoA hydratase / long-chain 3-hydroxyacyl-CoA dehydrogenase: 114957985.
  (3S)-3-Hydroxyadipyl-CoA <=> 3-Oxoadipyl-CoA. (3S)-3-Hydroxyadipyl-CoA + NAD+ <=> 3-Oxoadipyl-CoA + NADH + H+ (R06941, EC 1.1.1.35). Catalysed by 3-hydroxyacyl-CoA dehydrogenase: 114963753.
  Oxaloacetate <=> L-Aspartate. L-Aspartate + 2-Oxoglutarate <=> Oxaloacetate + L-Glutamate (R00355, EC 2.6.1.1). Catalysed by aspartate aminotransferase, cytoplasmic: 114967977; aspartate aminotransferase, mitochondrial: 114977218.
  Pyruvate <=> L-Alanine. L-Alanine + 2-Oxoglutarate <=> Pyruvate + L-Glutamate (R00258, EC 2.6.1.2). Catalysed by alanine transaminase: 114957726, 114957728, 114957729.
  Acetate <=> Acetyl-CoA. ATP + Acetate + CoA <=> AMP + Diphosphate + Acetyl-CoA (R00235, EC 6.2.1.1). Catalysed by acetyl-CoA synthetase: 114953294, 114962367.
  Formate + Tetrahydrofolate <=> 10-Formyltetrahydrofolate. Tetrahydrofolate + Formate + ATP <=> ADP + Orthophosphate + 10-Formyltetrahydrofolate (R00943, EC 6.3.4.3). Catalysed by methylenetetrahydrofolate dehydrogenase (NADP+) / methenyltetrahydrofolate cyclohydrolase / formyltetrahydrofolate synthetase: 114955603, 122964072.
  10-Formyltetrahydrofolate <=> 5,10-Methenyltetrahydrofolate. 5,10-Methenyltetrahydrofolate + H2O <=> 10-Formyltetrahydrofolate + H+ (R01655, EC 3.5.4.9). Catalysed by methylenetetrahydrofolate dehydrogenase (NADP+) / methenyltetrahydrofolate cyclohydrolase / formyltetrahydrofolate synthetase: 114955603, 122964072.
  5,10-Methenyltetrahydrofolate <=> 5,10-Methylenetetrahydrofolate. 5,10-Methylenetetrahydrofolate + NADP+ <=> 5,10-Methenyltetrahydrofolate + NADPH (R01220, EC 1.5.1.5). Catalysed by methylenetetrahydrofolate dehydrogenase (NADP+) / methenyltetrahydrofolate cyclohydrolase / formyltetrahydrofolate synthetase: 114955603, 122964072.
  (2R)-3-Sulfolactate <=> 3-Sulfopyruvate. (2R)-3-Sulfolactate + NAD+ <=> 3-Sulfopyruvate + NADH + H+ (R07136, EC 1.1.1.37). Catalysed by malate dehydrogenase: 114956349; malate dehydrogenase: 114957483, 114957484.
  3-Oxopropanoate <=> Acetyl-CoA. 3-Oxopropanoate + CoA + NAD+ <=> Acetyl-CoA + CO2 + NADH + H+ (R00705, EC 1.2.1.18, 1.2.1.27). Catalysed by malonate-semialdehyde dehydrogenase (acetylating) / methylmalonate-semialdehyde dehydrogenase: 114975327.
  3-Oxopropanoate <=> Acetyl-CoA. 3-Oxopropanoate + CoA + NADP+ <=> Acetyl-CoA + CO2 + NADPH + H+ (R00706, EC 1.2.1.18). Catalysed by malonate-semialdehyde dehydrogenase (acetylating) / methylmalonate-semialdehyde dehydrogenase: 114975327.
  Glycerone <=> Glycerone phosphate. ATP + Glycerone <=> ADP + Glycerone phosphate (R01011, EC 2.7.1.29). Catalysed by triose/dihydroxyacetone kinase / FAD-AMP lyase (cyclizing): 114971064.
  D-Fructose 6-phosphate <=> D-Fructose 1,6-bisphosphate. ATP + D-Fructose 6-phosphate <=> ADP + D-Fructose 1,6-bisphosphate (R00756, EC 2.7.1.11). Catalysed by 6-phosphofructokinase 1: 114977078.
  (S)-Malate <=> Pyruvate + CO2. (S)-Malate + NADP+ <=> Pyruvate + CO2 + NADPH + H+ (R00216, EC 1.1.1.40). Catalysed by malate dehydrogenase (oxaloacetate-decarboxylating)(NADP+): 114959647.
  Sulfate <=> Adenylyl sulfate. ATP + Sulfate <=> Diphosphate + Adenylyl sulfate (R00529, EC 2.7.7.4). Catalysed by 3'-phosphoadenosine 5'-phosphosulfate synthase: 114969178.
  Adenylyl sulfate <=> 3'-Phosphoadenylyl sulfate. ATP + Adenylyl sulfate <=> ADP + 3'-Phosphoadenylyl sulfate (R00509, EC 2.7.1.25). Catalysed by 3'-phosphoadenosine 5'-phosphosulfate synthase: 114969178.
  Acetaldehyde <=> Acetate. Acetaldehyde + NAD+ + H2O <=> Acetate + NADH + H+ (R00710, EC 1.2.1.3). Catalysed by aldehyde dehydrogenase (NAD+): 114946847, 114949729, 114976551; aldehyde dehydrogenase family 9 member A1: 114969260; aldehyde dehydrogenase family 7 member A1: 114950886.
  Glycolate <=> Glyoxylate. Glycolate + NADP+ <=> Glyoxylate + NADPH + H+ (R00465, EC 1.1.1.79). Catalysed by glyoxylate/hydroxypyruvate reductase: 114955132.
  Succinate <=> Succinyl-CoA. ITP + Succinate + CoA <=> IDP + Orthophosphate + Succinyl-CoA (R00727, EC 6.2.1.4). Catalysed by succinyl-CoA synthetase alpha subunit: 114949844, 114955744; succinyl-CoA synthetase beta subunit: 114952083, 114953611.
  Fumarate + Acetoacetate <=> 4-Fumarylacetoacetate. Acetoacetate + Fumarate <=> 4-Fumarylacetoacetate + H2O (R01364, EC 3.7.1.2). Catalysed by fumarylacetoacetase: 114966406.
  Pyruvate <=> Phosphoenolpyruvate. ATP + Pyruvate <=> ADP + Phosphoenolpyruvate (R00200, EC 2.7.1.40). Catalysed by pyruvate kinase: 114975928.
  Phosphoenolpyruvate <=> 3-Phosphonopyruvate (R00661, EC 5.4.2.9). Catalysed by phosphoenolpyruvate phosphomutase: 114960205.
  3-Phosphonopyruvate <=> Phosphonoacetaldehyde. 3-Phosphonopyruvate <=> Phosphonoacetaldehyde + CO2 (R04053, EC 4.1.1.82). Catalysed by phosphonopyruvate decarboxylase: 114948801.
  Pyruvate <=> Acetyl-CoA. Pyruvate + CoA + NAD+ <=> Acetyl-CoA + CO2 + NADH + H+ (R00209, EC 1.2.1.104). Catalysed by pyruvate dehydrogenase E1 component subunit alpha: 114974742; pyruvate dehydrogenase E1 component subunit beta: 114955754; dihydrolipoyl dehydrogenase: 114947985; pyruvate dehydrogenase E2 component (dihydrolipoyllysine-residue acetyltransferase): 114970871.
  Succinate semialdehyde <=> Succinate. Succinate semialdehyde + NAD+ + H2O <=> Succinate + NADH + H+ (R00713, EC 1.2.1.24). Catalysed by succinate-semialdehyde dehydrogenase: 114976497.
  Oxaloacetate <=> Phosphoenolpyruvate. GTP + Oxaloacetate <=> GDP + Phosphoenolpyruvate + CO2 (R00431, EC 4.1.1.32). Catalysed by phosphoenolpyruvate carboxykinase (GTP): 114966513, 114966514.
  Oxaloacetate <=> Phosphoenolpyruvate. ITP + Oxaloacetate <=> IDP + Phosphoenolpyruvate + CO2 (R00726, EC 4.1.1.32). Catalysed by phosphoenolpyruvate carboxykinase (GTP): 114966513, 114966514.
  L-Glutamate <=> L-Glutamine. 2 L-Glutamate + NAD+ <=> L-Glutamine + 2-Oxoglutarate + NADH + H+ (R00093, EC 1.4.1.14). Catalysed by glutamate synthase (NADH): 114954591.
  L-Glutamate <=> 2-Oxoglutarate. L-Glutamate + NAD+ + H2O <=> 2-Oxoglutarate + Ammonia + NADH + H+ (R00243, EC 1.4.1.3). Catalysed by glutamate dehydrogenase (NAD(P)+): 114965341.
  2-Oxoglutarate <=> Succinyl-CoA. 2-Oxoglutarate + CoA + NAD+ <=> Succinyl-CoA + CO2 + NADH + H+ (R08549, EC 1.2.1.105). Catalysed by 2-oxoglutarate dehydrogenase E1 component: 114972204; dihydrolipoyl dehydrogenase: 114947985; 2-oxoglutarate dehydrogenase E2 component (dihydrolipoamide succinyltransferase): 114966993.
  4-Aminobutanoate <=> Succinate semialdehyde. 4-Aminobutanoate + 2-Oxoglutarate <=> Succinate semialdehyde + L-Glutamate (R01648, EC 2.6.1.19). Catalysed by 4-aminobutyrate aminotransferase / (S)-3-amino-2-methylpropionate transaminase: 114947523.
  L-Glutamate <=> L-Glutamyl-tRNA(Glu). tRNA(Glu) + L-Glutamate + ATP <=> L-Glutamyl-tRNA(Glu) + Diphosphate + AMP (R05578, EC 6.1.1.17). Catalysed by bifunctional glutamyl/prolyl-tRNA synthetase: 114961691.
  5-Aminolevulinate <=> Porphobilinogen. 2 5-Aminolevulinate <=> Porphobilinogen + 2 H2O (R00036, EC 4.2.1.24). Catalysed by porphobilinogen synthase: 114975753, 122962360.
  Porphobilinogen <=> Hydroxymethylbilane. 4 Porphobilinogen + H2O <=> Hydroxymethylbilane + 4 Ammonia (R00084, EC 2.5.1.61). Catalysed by hydroxymethylbilane synthase: 114953926.
  Hydroxymethylbilane <=> Uroporphyrinogen III. Hydroxymethylbilane <=> Uroporphyrinogen III + H2O (R03165, EC 4.2.1.75). Catalysed by uroporphyrinogen-III synthase: 114973439.
  Isocitrate <=> 2-Oxoglutarate. Isocitrate + NAD+ <=> 2-Oxoglutarate + CO2 + NADH + H+ (R00709, EC 1.1.1.41). Catalysed by isocitrate dehydrogenase (NAD+): 114958135, 114959858, 114960083, 122952941.
  3-Phospho-D-glycerate <=> 3-Phosphonooxypyruvate. 3-Phospho-D-glycerate + NAD+ <=> 3-Phosphonooxypyruvate + NADH + H+ (R01513, EC 1.1.1.95). Catalysed by D-3-phosphoglycerate dehydrogenase / 2-oxoglutarate reductase: 114957246.
  D-Ribose 5-phosphate <=> 5-Phospho-alpha-D-ribose 1-diphosphate. ATP + D-Ribose 5-phosphate <=> AMP + 5-Phospho-alpha-D-ribose 1-diphosphate (R01049, EC 2.7.6.1). Catalysed by ribose-phosphate pyrophosphokinase: 114950737.
  L-Pipecolate <=> (S)-2,3,4,5-Tetrahydropyridine-2-carboxylate. L-Pipecolate + Oxygen <=> (S)-2,3,4,5-Tetrahydropyridine-2-carboxylate + Hydrogen peroxide (R02204, EC 1.5.3.7). Catalysed by sarcosine oxidase / L-pipecolate oxidase: 114955969, 114958891.
  L-2-Aminoadipate 6-semialdehyde <=> L-2-Aminoadipate. L-2-Aminoadipate 6-semialdehyde + NAD+ + H2O <=> L-2-Aminoadipate + NADH + H+ (R03102, EC 1.2.1.31). Catalysed by aldehyde dehydrogenase family 7 member A1: 114950886.
  L-2-Aminoadipate 6-semialdehyde <=> L-2-Aminoadipate. L-2-Aminoadipate 6-semialdehyde + NADP+ + H2O <=> L-2-Aminoadipate + NADPH + H+ (R03103, EC 1.2.1.31). Catalysed by aldehyde dehydrogenase family 7 member A1: 114950886.
  Hydrogen sulfide + O-Acetyl-L-serine <=> Acetate + L-Cysteine. O-Acetyl-L-serine + Hydrogen sulfide <=> L-Cysteine + Acetate (R00897, EC 2.5.1.47). Catalysed by cysteine synthase: 114975317.
  L-Serine <=> 5,10-Methylenetetrahydromethanopterin. L-Serine + 5,6,7,8-Tetrahydromethanopterin <=> 5,10-Methylenetetrahydromethanopterin + Glycine + H2O (R09099, EC 2.1.2.1). Catalysed by glycine hydroxymethyltransferase: 114957295, 114958218.
  2-Phospho-D-glycerate <=> 3-Phospho-D-glycerate (R01518, EC 5.4.2.12). Catalysed by 2,3-bisphosphoglycerate-independent phosphoglycerate mutase: 114972505.
  alpha-D-Glucose 6-phosphate <=> beta-D-Fructose 6-phosphate (R02740, EC 5.3.1.9). Catalysed by glucose-6-phosphate isomerase: 114952593.
  Homogentisate <=> 4-Maleylacetoacetate. Homogentisate + Oxygen <=> 4-Maleylacetoacetate (R02519, EC 1.13.11.5). Catalysed by homogentisate 1,2-dioxygenase: 114968058.
  4-Maleylacetoacetate <=> 4-Fumarylacetoacetate (R03181, EC 5.2.1.2). Catalysed by maleylacetoacetate isomerase: 114956770.
  3-Fumarylpyruvate <=> Fumarate + Pyruvate. 3-Fumarylpyruvate + H2O <=> Fumarate + Pyruvate (R01085, EC 3.7.1.5). Catalysed by acylpyruvate hydrolase: 114961090, 114961098.
  S-(Hydroxymethyl)glutathione <=> S-Formylglutathione. S-(Hydroxymethyl)glutathione + NAD+ <=> S-Formylglutathione + NADH + H+ (R06983, EC 1.1.1.284). Catalysed by S-(hydroxymethyl)glutathione dehydrogenase / alcohol dehydrogenase: 114972821.
  S-Formylglutathione <=> Formate. S-Formylglutathione + H2O <=> Formate + Glutathione (R00527, EC 3.1.2.12). Catalysed by S-formylglutathione hydrolase: 114954459.
  5-Methyltetrahydrofolate <=> 5,10-Methylenetetrahydrofolate. 5-Methyltetrahydrofolate + NADP+ <=> 5,10-Methylenetetrahydrofolate + NADPH + H+ (R01224, EC 1.5.1.53). Catalysed by methylenetetrahydrofolate reductase (NADPH): 114962073, 114969824.
  D-Gluconic acid <=> 6-Phospho-D-gluconate. ATP + D-Gluconic acid <=> ADP + 6-Phospho-D-gluconate (R01737, EC 2.7.1.12). Catalysed by gluconokinase: 114960070, 122946880.
  Xanthine <=> Urate. Xanthine + NAD+ + H2O <=> Urate + NADH + H+ (R02103, EC 1.17.1.4). Catalysed by xanthine dehydrogenase/oxidase: 114963640, 114975650, 114975704.
  Urate <=> 5-Hydroxyisourate. Urate + Oxygen + H2O <=> 5-Hydroxyisourate + Hydrogen peroxide (R02106, EC 1.7.3.3). Catalysed by urate oxidase: 114976626.
  (S)-Allantoin <=> Allantoate. (S)-Allantoin + H2O <=> Allantoate (R02425, EC 3.5.2.5). Catalysed by allantoinase: 114970925.
  Allantoate <=> (S)-Ureidoglycolate + Urea. Allantoate + H2O <=> (S)-Ureidoglycolate + Urea (R02422, EC 3.5.3.4). Catalysed by allantoicase: 114970181.
  Urea <=> HCO3- + Ammonia. Urea + 2 H2O <=> HCO3- + 2 Ammonia (R13420, EC 3.5.1.5). Catalysed by urease: 114967511.
  Ammonia <=> L-Glutamine. ATP + L-Glutamate + Ammonia <=> ADP + Orthophosphate + L-Glutamine (R00253, EC 6.3.1.2). Catalysed by glutamine synthetase: 114976887.
  1,3,7-Trimethyluric acid <=> 3,6,8-Trimethylallantoin. 1,3,7-Trimethyluric acid + Oxygen + 2 H2O <=> 3,6,8-Trimethylallantoin + CO2 + Hydrogen peroxide (R07981, EC 1.7.3.3). Catalysed by urate oxidase: 114976626.
  Acrylic acid <=> Acrylamide. Acrylic acid + Ammonia <=> Acrylamide + H2O (R05551, EC 3.5.1.4). Catalysed by amidase: 114960657.
  3'-Phosphoadenylyl sulfate <=> Adenylyl sulfate. 3'-Phosphoadenylyl sulfate + H2O <=> Adenylyl sulfate + Orthophosphate (R00508, EC 3.1.3.7). Catalysed by 3'(2'), 5'-bisphosphate nucleotidase: 114956603; Golgi-resident PAP phosphatase: 114958039.
  Sulfite <=> Sulfate. Sulfite + Oxygen + H2O <=> Sulfate + Hydrogen peroxide (R00533, EC 1.8.3.1). Catalysed by sulfite oxidase: 114962650, 122953395.
  Hydrogen sulfide <=> S-Sulfanylglutathione. Hydrogen sulfide + Glutathione + Quinone <=> S-Sulfanylglutathione + Hydroquinone (R11929, EC 1.8.5.8). Catalysed by eukaryotic sulfide quinone oxidoreductase: 114966384.
  S-Sulfanylglutathione <=> Sulfite. S-Sulfanylglutathione + Oxygen + H2O <=> Glutathione + Sulfite (R08678, EC 1.13.11.18). Catalysed by sulfur dioxygenase: 114964258.
  Methanethiol <=> Hydrogen sulfide. Methanethiol + Oxygen + H2O <=> Hydrogen sulfide + Formaldehyde + Hydrogen peroxide (R01851, EC 1.8.3.4). Catalysed by methanethiol oxidase: 114956208, 114962957.
  Thiosulfate <=> Sulfite. Thiosulfate + Cyanide ion <=> Sulfite + Thiocyanate (R01931, EC 2.8.1.1). Catalysed by thiosulfate/3-mercaptopyruvate sulfurtransferase: 114960184, 114968394.
  Carbamoyl phosphate <=> Ammonia + CO2. 2 ATP + Ammonia + CO2 + H2O <=> 2 ADP + Orthophosphate + Carbamoyl phosphate (R00149, EC 6.3.4.16). Catalysed by carbamoyl-phosphate synthase (ammonia): 114968085.
  D-Glucose 1-phosphate <=> UDP-glucose. UTP + D-Glucose 1-phosphate <=> Diphosphate + UDP-glucose (R00289, EC 2.7.7.9). Catalysed by UTP--glucose-1-phosphate uridylyltransferase: 114969088.
  UDP-glucose <=> UDP-glucuronate. UDP-glucose + H2O + 2 NAD+ <=> UDP-glucuronate + 2 NADH + 2 H+ (R00286, EC 1.1.1.22). Catalysed by UDPglucose 6-dehydrogenase: 114971087.
  O-Phospho-L-serine <=> L-Serine. O-Phospho-L-serine + H2O <=> L-Serine + Orthophosphate (R00582, EC 3.1.3.3). Catalysed by phosphoserine phosphatase: 122947056.
  Ethanol <=> Acetaldehyde. Ethanol + NADP+ <=> Acetaldehyde + NADPH + H+ (R00746, EC 1.1.1.2). Catalysed by alcohol dehydrogenase (NADP+): 114957389, 114957579, 114976714, 122960422.
  Ethanol <=> Acetaldehyde. Ethanol + NAD+ <=> Acetaldehyde + NADH + H+ (R00754, EC 1.1.1.1). Catalysed by S-(hydroxymethyl)glutathione dehydrogenase / alcohol dehydrogenase: 114972821.
  D-Fructose <=> D-Fructose 1-phosphate. ATP + D-Fructose <=> ADP + D-Fructose 1-phosphate (R00866, EC 2.7.1.3). Catalysed by ketohexokinase: 114962520.
  D-Fructose 1-phosphate <=> Glycerone phosphate. D-Fructose 1-phosphate <=> Glycerone phosphate + D-Glyceraldehyde (R02568, EC 4.1.2.13). Catalysed by fructose-bisphosphate aldolase, class I: 114958358.
  alpha-D-Glucose <=> beta-D-Glucose (R01602, EC 5.1.3.3). Catalysed by aldose 1-epimerase: 114957819.
  D-Glucono-1,5-lactone <=> D-Gluconic acid. D-Glucono-1,5-lactone + H2O <=> D-Gluconic acid (R01519, EC 3.1.1.17). Catalysed by gluconolactonase: 114962711.
  beta-D-Glucose <=> beta-D-Glucose 6-phosphate. ATP + beta-D-Glucose <=> ADP + beta-D-Glucose 6-phosphate (R01600, EC 2.7.1.1). Catalysed by hexokinase: 114975924.
  beta-D-Glucose <=> beta-D-Glucose 6-phosphate. beta-D-Glucose + ADP <=> beta-D-Glucose 6-phosphate + AMP (R09086, EC 2.7.1.147). Catalysed by ADP-dependent glucokinase: 114973522.
  alpha-D-Glucose <=> alpha-D-Glucose 6-phosphate. ATP + alpha-D-Glucose <=> ADP + alpha-D-Glucose 6-phosphate (R01786, EC 2.7.1.1). Catalysed by hexokinase: 114975924.
  alpha-D-Glucose <=> alpha-D-Glucose 6-phosphate. alpha-D-Glucose + ADP <=> alpha-D-Glucose 6-phosphate + AMP (R09085, EC 2.7.1.147). Catalysed by ADP-dependent glucokinase: 114973522.
  D-Glucose 1-phosphate <=> alpha-D-Glucose 6-phosphate (R00959, EC 5.4.2.2). Catalysed by phosphoglucomutase: 114956006; phosphoglucomutase / phosphopentomutase: 114947548.
  Butanoyl-CoA <=> Crotonoyl-CoA. Butanoyl-CoA + FAD <=> FADH2 + Crotonoyl-CoA (R01175, EC 1.3.8.1). Catalysed by butyryl-CoA dehydrogenase: 114968570.
  myo-Inositol <=> 2,4,6/3,5-Pentahydroxycyclohexanone. myo-Inositol + NAD+ <=> 2,4,6/3,5-Pentahydroxycyclohexanone + NADH + H+ (R01183, EC 1.1.1.18). Catalysed by myo-inositol 2-dehydrogenase / D-chiro-inositol 1-dehydrogenase: 114961079, 114961091, 122957267.
  Benzoyl phosphate <=> Benzoate. Benzoyl phosphate + H2O <=> Benzoate + Orthophosphate (R01421, EC 3.6.1.7). Catalysed by acylphosphatase: 114973905.
  Pyridoxamine <=> Pyridoxal. Pyridoxamine + H2O + Oxygen <=> Pyridoxal + Ammonia + Hydrogen peroxide (R01710, EC 1.4.3.5). Catalysed by pyridoxamine 5'-phosphate oxidase: 114951460, 114951466.
  Pyridoxine <=> Pyridoxal. Pyridoxine + Oxygen <=> Pyridoxal + Hydrogen peroxide (R01711, EC 1.4.3.5). Catalysed by pyridoxamine 5'-phosphate oxidase: 114951460, 114951466.
  L-Threonine <=> Glycine. L-Threonine <=> Glycine + Acetaldehyde (R00751, EC 4.1.2.48). Catalysed by threonine aldolase: 114957610.
  (S)-Lactate <=> Pyruvate. (S)-Lactate + NAD+ <=> Pyruvate + NADH + H+ (R00703, EC 1.1.1.27). Catalysed by L-lactate dehydrogenase: 114963921.
  epsilon-Caprolactone <=> 6-Hydroxyhexanoic acid. epsilon-Caprolactone + H2O <=> 6-Hydroxyhexanoic acid (R03751, EC 3.1.1.17). Catalysed by gluconolactonase: 114962711.
  6-Hydroxyhexanoic acid <=> Adipate semialdehyde. 6-Hydroxyhexanoic acid + NADP+ <=> Adipate semialdehyde + NADPH + H+ (R05231, EC 1.1.1.2). Catalysed by alcohol dehydrogenase (NADP+): 114957389, 114957579, 114976714, 122960422.
  3-Hydroxy-3-(4-methylpent-3-en-1-yl)glutaryl-CoA <=> 7-Methyl-3-oxo-6-octenoyl-CoA. 3-Hydroxy-3-(4-methylpent-3-en-1-yl)glutaryl-CoA <=> 7-Methyl-3-oxo-6-octenoyl-CoA + Acetate (R08090, EC 4.1.3.4). Catalysed by hydroxymethylglutaryl-CoA lyase: 114970549.
  3-Hydroxy-5-methylhex-4-enoyl-CoA <=> 5-Methyl-3-oxo-4-hexenoyl-CoA. 3-Hydroxy-5-methylhex-4-enoyl-CoA + NAD+ <=> 5-Methyl-3-oxo-4-hexenoyl-CoA + NADH + H+ (R08094, EC 1.1.1.35). Catalysed by 3-hydroxyacyl-CoA dehydrogenase: 114963753.
  O-Phospho-L-serine <=> 3-Phosphonooxypyruvate. O-Phospho-L-serine + 2-Oxoglutarate <=> 3-Phosphonooxypyruvate + L-Glutamate (R04173, EC 2.6.1.52). Catalysed by phosphoserine aminotransferase: 114967881.
  Protoanemonin <=> cis-Acetylacrylate. Protoanemonin + H2O <=> cis-Acetylacrylate (R05510, EC 3.1.1.45). Catalysed by carboxymethylenebutenolidase: 114963359, 114976484.
  cis-4-Carboxymethylenebut-2-en-4-olide <=> 2-Maleylacetate. cis-4-Carboxymethylenebut-2-en-4-olide + H2O <=> 2-Maleylacetate (R03893, EC 3.1.1.45). Catalysed by carboxymethylenebutenolidase: 114963359, 114976484.
  Chloroacetaldehyde <=> Chloroacetic acid. Chloroacetaldehyde + NAD+ + H2O <=> Chloroacetic acid + NADH + H+ (R05286, EC 1.2.1.3). Catalysed by aldehyde dehydrogenase (NAD+): 114946847, 114949729, 114976551.
  trans-3-Chloro-2-propene-1-ol <=> trans-3-Chloroallyl aldehyde. trans-3-Chloro-2-propene-1-ol + NAD+ <=> trans-3-Chloroallyl aldehyde + NADH + H+ (R05233, EC 1.1.1.1). Catalysed by S-(hydroxymethyl)glutathione dehydrogenase / alcohol dehydrogenase: 114972821.
  trans-3-Chloroallyl aldehyde <=> trans-3-Chloroacrylic acid. trans-3-Chloroallyl aldehyde + H2O <=> trans-3-Chloroacrylic acid + 2 H+ (R05237, EC 1.2.1.3). Catalysed by aldehyde dehydrogenase (NAD+): 114946847, 114949729, 114976551.
  cis-3-Chloro-2-propene-1-ol <=> cis-3-Chloroallyl aldehyde. cis-3-Chloro-2-propene-1-ol + NAD+ <=> cis-3-Chloroallyl aldehyde + NADH + H+ (R05234, EC 1.1.1.1). Catalysed by S-(hydroxymethyl)glutathione dehydrogenase / alcohol dehydrogenase: 114972821.
  cis-3-Chloroallyl aldehyde <=> cis-3-Chloroacrylic acid. cis-3-Chloroallyl aldehyde + H2O <=> cis-3-Chloroacrylic acid + 2 H+ (R05238, EC 1.2.1.3). Catalysed by aldehyde dehydrogenase (NAD+): 114946847, 114949729, 114976551.
  cis-2-Chloro-4-carboxymethylenebut-2-en-1,4-olide <=> 2-Chloromaleylacetate. cis-2-Chloro-4-carboxymethylenebut-2-en-1,4-olide + H2O <=> 2-Chloromaleylacetate (R05511, EC 3.1.1.45). Catalysed by carboxymethylenebutenolidase: 114963359, 114976484.
  trans-4-Carboxymethylenebut-2-en-4-olide <=> 2-Maleylacetate. trans-4-Carboxymethylenebut-2-en-4-olide + H2O <=> 2-Maleylacetate (R06838, EC 3.1.1.45). Catalysed by carboxymethylenebutenolidase: 114963359, 114976484.
  2,5-Dichloro-carboxymethylenebut-2-en-4-olide <=> 2,5-Dichloro-4-oxohex-2-enedioate. 2,5-Dichloro-carboxymethylenebut-2-en-4-olide + H2O <=> 2,5-Dichloro-4-oxohex-2-enedioate (R06835, EC 3.1.1.45). Catalysed by carboxymethylenebutenolidase: 114963359, 114976484.
  1-Hydroxymethylnaphthalene <=> 1-Naphthaldehyde. 1-Hydroxymethylnaphthalene + NAD+ <=> 1-Naphthaldehyde + NADH + H+ (R06917, EC 1.1.1.1). Catalysed by S-(hydroxymethyl)glutathione dehydrogenase / alcohol dehydrogenase: 114972821.
  (2-Naphthyl)methanol <=> 2-Naphthaldehyde. (2-Naphthyl)methanol + NAD+ <=> 2-Naphthaldehyde + NADH + H+ (R06927, EC 1.1.1.1). Catalysed by S-(hydroxymethyl)glutathione dehydrogenase / alcohol dehydrogenase: 114972821.
  2-Phenylacetamide <=> Phenylacetic acid. 2-Phenylacetamide + H2O <=> Phenylacetic acid + Ammonia (R02540, EC 3.5.1.4). Catalysed by amidase: 114960657.
  Benzamide <=> Benzoate. Benzamide + H2O <=> Benzoate + Ammonia (R05590, EC 3.5.1.4). Catalysed by amidase: 114960657.
  Citronellyl-CoA <=> Geranoyl-CoA. Citronellyl-CoA + Acceptor <=> Geranoyl-CoA + Reduced acceptor (R08089, EC 1.3.99.-). Catalysed by citronellyl-CoA dehydrogenase: 114970126.
  5-Fluoromuconolactone <=> 2-Maleylacetate. 5-Fluoromuconolactone + H2O <=> 2-Maleylacetate + Hydrofluoric acid (R08120, EC 3.1.1.45). Catalysed by carboxymethylenebutenolidase: 114963359, 114976484.
  4-Fluoromuconolactone <=> 2-Maleylacetate. 4-Fluoromuconolactone + H2O <=> 2-Maleylacetate + Hydrofluoric acid (R08121, EC 3.1.1.45). Catalysed by carboxymethylenebutenolidase: 114963359, 114976484.
  L-Fucose <=> L-Fucono-1,5-lactone. L-Fucose + NAD+ <=> L-Fucono-1,5-lactone + NADH + H+ (R08926, EC 1.1.1.122). Catalysed by D-threo-aldose 1-dehydrogenase: 114969184.
  L-Fuconate <=> 2-Dehydro-3-deoxy-L-fuconate. L-Fuconate <=> 2-Dehydro-3-deoxy-L-fuconate + H2O (R03688, EC 4.2.1.68). Catalysed by L-fuconate dehydratase: 114963287.
  2,3,5-Trichlorodienelactone <=> 2,3,5-Trichloromaleylacetate. 2,3,5-Trichlorodienelactone + H2O <=> 2,3,5-Trichloromaleylacetate (R09136, EC 3.1.1.45). Catalysed by carboxymethylenebutenolidase: 114963359, 114976484.
  3-Chloro-2-methyldienelactone <=> 3-Chloro-2-methylmaleylacetate. 3-Chloro-2-methyldienelactone + H2O <=> 3-Chloro-2-methylmaleylacetate (R09220, EC 3.1.1.45). Catalysed by carboxymethylenebutenolidase: 114963359, 114976484.
  2-Chloro-5-methyl-cis-dienelactone <=> 2-Chloro-5-methylmaleylacetate. 2-Chloro-5-methyl-cis-dienelactone + H2O <=> 2-Chloro-5-methylmaleylacetate (R09222, EC 3.1.1.45). Catalysed by carboxymethylenebutenolidase: 114963359, 114976484.
  1D-chiro-Inositol <=> 1-Keto-D-chiro-inositol. 1D-chiro-Inositol + NAD+ <=> 1-Keto-D-chiro-inositol + NADH + H+ (R09951, EC 1.1.1.369). Catalysed by myo-inositol 2-dehydrogenase / D-chiro-inositol 1-dehydrogenase: 114961079, 114961091, 122957267.

[Other genes on the map]
  114966602: alpha-methylacyl-CoA racemase-like [K01796; EC 5.1.99.4]
  114966088: dihydrolipoamide dehydrogenase-binding protein of pyruvate dehydrogenase complex [K13997]

[Modules complete in this genome]
  Pentose phosphate pathway (Pentose phosphate cycle) (M00004)
  Pentose phosphate pathway, oxidative phase, glucose-6P => ribulose-5P (M00006)
  Pentose phosphate pathway, non-oxidative phase, fructose-6P => ribose-5P (M00007)
